Aminoacyl-tRNA biosynthesis in Neisseria elongata
Subsystem of 495.31 (emmamglass/Bacterial_Pathogens_GENRE_Database), a genome-scale metabolic model of Neisseria elongata. It holds 20 reactions and 31 genes.
The model file names no subsystems; reactions are grouped by the subsystem or pathway that their identifiers have in BiGG, VMH, KEGG or MetaCyc, so a group may be only a fragment of its pathway.
Identifiers like nel:NELON_06175 are KEGG genes, often of other species, which seem to stand in for this genome's matching genes.

- tRNA(Ser) + ATP + L-Serine <-> L-Seryl-tRNA(Ser) + PPi + AMP + 2 H+ in the cytosol. L-Serine:tRNA(Ser) ligase (AMP-forming) (EC 6.1.1.11), encoded by nel:NELON_06175.
- tRNA(Arg) + ATP + L-Arginine <-> L-Arginyl-tRNA + PPi + AMP + H+ in the cytosol. Arginyl-tRNA synthetase (EC 6.1.1.19), encoded by nel:NELON_04035.
- tRNA(Phe) + ATP + L-Phenylalanine <-> L-Phenylalanyl-tRNA(Phe) + PPi + AMP + H+ in the cytosol. L-Phenylalanine:tRNA(Ala) ligase (AMP-forming) (EC 6.1.1.20), encoded by kit:CFP65_1165 or nel:NELON_11000 or nmj:NM96_01210.
- tRNA(Pro) + L-Proline + ATP <-> L-Prolyl-tRNA(Pro) + PPi + AMP + 2 H+ in the cytosol. L-Proline:tRNA(Pro) ligase (AMP-forming) (EC 6.1.1.15), encoded by arh:AHiyo8_14170 or nel:NELON_06755 or pbor:BSF38_02521.
- tRNA(Cys) + ATP + L-Cysteine <-> L-Cysteinyl-tRNA(Cys) + PPi + AMP + H+ in the cytosol. L-Cysteine:tRNA(Cys) ligase (AMP-forming) (EC 6.1.1.16), encoded by nsi:A6J88_04475 or mets:DK389_22000 or gdi:GDI2199.
- L-Aspartate + tRNA(Asp) + ATP <-> L-Aspartyl-tRNA(Asp) + PPi + AMP + H+ in the cytosol. Aspartyl-tRNA synthetase (EC 6.1.1.12, 6.1.1.23), encoded by nmj:NM96_09205.
- tRNA(Lys) + ATP + L-Lysine <-> L-Lysyl-tRNA + PPi + AMP in the cytosol. L-Lysine:tRNALys ligase (AMP-forming) (EC 6.1.1.6), encoded by plp:Ple7327_0757 or nel:NELON_01035.
- tRNA(Gly) + ATP + Glycine <-> Glycyl-tRNA(Gly) + PPi + AMP + H+ in the cytosol. Glycine:tRNA(Gly) ligase (AMP-forming) (EC 6.1.1.14), encoded by nel:NELON_09215 or nel:NELON_09325.
- tRNA(Tyr) + ATP + L-Tyrosine <-> L-Tyrosyl-tRNA(Tyr) + PPi + AMP + H+ in the cytosol. L-Tyrosine:tRNA(Tyr) ligase (AMP-forming) (EC 6.1.1.1), encoded by mbc:MYB_02065 or nsi:A6J88_01215.
- tRNA(Met) + ATP + L-Methionine <-> L-Methionyl-tRNA + PPi + AMP + H+ in the cytosol. L-Methionine:tRNAMet ligase (AMP-forming) (EC 6.1.1.10), encoded by nel:NELON_05210.
- tRNA(Ile) + ATP + L-Isoleucine <-> L-Isoleucyl-tRNA(Ile) + PPi + AMP + H+ in the cytosol. Isoleucyl-tRNA synthetase (EC 6.1.1.5), encoded by gxl:H845_2502 or nel:NELON_10880.
- tRNA(Leu) + ATP + L-Leucine <-> L-Leucyl-tRNA + PPi + AMP + H+ in the cytosol. L-Leucine:tRNA(Leu) ligase (AMP-forming) (EC 6.1.1.4), encoded by nsi:A6J88_04395.
- tRNA(Val) + ATP + L-Valine <-> L-Valyl-tRNA(Val) + PPi + AMP + H+ in the cytosol. L-Valine:tRNAVal ligase (AMP-forming) (EC 6.1.1.9), encoded by nek:CGZ77_02170.
- tRNA(Trp) + ATP + L-Tryptophan <-> L-Tryptophanyl-tRNA(Trp) + PPi + AMP + H+ in the cytosol. L-Tryptophan -tRNA(Trp) ligase (AMP-forming) (EC 6.1.1.2), encoded by nsi:A6J88_08945.
- tRNA(Thr) + ATP + L-Threonine <-> L-Threonyl-tRNA(Thr) + PPi + AMP + 2 H+ in the cytosol. L-Threonine:tRNA(Thr) ligase (AMP-forming) (EC 6.1.1.3), encoded by nsi:A6J88_06565.
- L-Histidine + tRNA(His) + ATP <-> L-Histidyl-tRNA(His) + PPi + AMP + H+ in the cytosol. Histidyl-tRNA synthetase (EC 6.1.1.21), encoded by nel:NELON_04825.
- tRNA(Ala) + ATP + L-Alanine <-> L-Alanyl-tRNA + PPi + AMP + H+ in the cytosol. Alanine---Trna Ligase (EC 6.1.1.7), encoded by nsi:A6J88_11495.
- Glu-tRNA(Gln) + H2O + ATP + L-Glutamine <-> Gln-tRNA(Gln) + ADP + Phosphate + L-Glutamate + H+ in the cytosol. Glu-Trna(Gln):L-Glutamine Amido-Ligase(Adp-Forming) (EC 6.3.5.7), encoded by nel:NELON_06235 or eex:EZJ17_06865 or nel:NELON_06270.
- Asn-tRNA(Asn) + ADP + Phosphate + L-Glutamate + 2 H+ <-> Asp-tRNA(Asn) + H2O + ATP + L-Glutamine in the cytosol. Asp-tRNA(Asn):L-glutamine amido-ligase (ADP-forming) (EC 6.3.5.6), encoded by nel:NELON_06235 or eex:EZJ17_06865 or nel:NELON_06270.
- tRNA(Gln) + ATP + L-Glutamine <-> Gln-tRNA(Gln) + PPi + AMP + H+ in the cytosol. L-Glutamine:tRNA(Gln) ligase (AMP-forming) (EC 6.1.1.18), encoded by nel:NELON_08650.

Genes: nel:NELON_06235, eex:EZJ17_06865, nel:NELON_06270, nel:NELON_06175, nel:NELON_04035, kit:CFP65_1165, nel:NELON_11000, nmj:NM96_01210, arh:AHiyo8_14170, nel:NELON_06755, pbor:BSF38_02521, nsi:A6J88_04475, mets:DK389_22000, gdi:GDI2199, nmj:NM96_09205, plp:Ple7327_0757, nel:NELON_01035, nel:NELON_09215, nel:NELON_09325, mbc:MYB_02065, nsi:A6J88_01215, nel:NELON_05210, gxl:H845_2502, nel:NELON_10880, nsi:A6J88_04395, nel:NELON_08650, nek:CGZ77_02170, nsi:A6J88_08945, nsi:A6J88_06565, nel:NELON_04825, nsi:A6J88_11495